diel_sorghum_model (LucianaMartins26/DielModels): Reactions with no subsystem (part 9 of 12)
Organism: an organism or community that the file does not name
2266 reactions.

- Butyryl-[acp] Night + Malonyl-[acyl-carrier protein] Night ⇌ 3-Oxohexanoyl-[acp] Night + CO2_c Night + Acyl-carrier protein Night in the cytosol  Night. 3-oxoacyl-[acyl-carrier-protein] synthase III, chloroplast / beta-ketoacyl-ACP synthase III / 3-ketoacyl-acyl carrier protein synthase III (KAS III), no gene assigned.
- (R)-3-Hydroxyhexanoyl-[acp] Night + NADP+ Night ⇌ 3-Oxohexanoyl-[acp] Night + NADPH Night in the cytosol  Night. 3-oxoacyl-[acyl-carrier protein] reductase, chloroplast / 3-ketoacyl-acyl carrier protein reductase, no gene assigned.
- Prostaglandin E2 Night + NADPH Night + H+_c Night ⇌ Prostaglandin F2alpha:NADP+ oxidoreductase; Prostaglandin F2alpha Night + NADP+ Night in the cytosol  Night. short-chain dehydrogenase/reductase (SDR) family protein, no gene assigned.
- Coniferyl alcohol Night + NADP+ Night ⇌ Coniferyl aldehyde Night + NADPH Night + H+_c Night in the cytosol  Night. cinnamyl-alcohol dehydrogenase (CAD), no gene assigned.
- Feruloyl-CoA Night + NADPH Night + H+_c Night ⇌ Coniferyl aldehyde Night + CoA_c Night + NADP+ Night in the cytosol  Night. Coniferyl aldehyde:NADP+ oxidoreductase (CoA-cinnamoylating), no gene assigned.
- Acyl-CoA Night + 1-Alkyl-sn-glycero-3-phosphate Night ⇌ 2-Acyl-1-alkyl-sn-glycero-3-phosphate Night + CoA_c Night in the cytosol  Night. phospholipid/glycerol acyltransferase family protein, no gene assigned.
- 3alpha,7alpha-Dihydroxy-5beta-cholestanoyl-CoA Night + CoA_c Night ⇌ Chenodeoxycholoyl-CoA Night + Propanoyl-CoA Night in the cytosol  Night. acetyl-CoA C-acyltransferase, putative / 3-ketoacyl-CoA thiolase, putative, no gene assigned.
- 3alpha,7alpha-Dihydroxy-5beta-24-oxocholestanoyl-CoA Night + CoA_c Night ⇌ Chenodeoxyglycocholoyl-CoA Night + Propanoyl-CoA Night in the cytosol  Night. acetyl-CoA C-acyltransferase, putative / 3-ketoacyl-CoA thiolase, putative, no gene assigned.
- 2,6-Dimethyl-5-methylene-3-oxo-heptanoyl-CoA Night + CoA_c Night ⇌ 3-Isopropylbut-3-enoyl-CoA Night + Propanoyl-CoA Night in the cytosol  Night. branched chain alpha-keto acid dehydrogenase E2 subunit (din3), no gene assigned.
- 3-Isopropylbut-3-enoyl-CoA Night + H2O_c Night ⇌ 3-Isopropylbut-3-enoic acid Night + CoA_c Night in the cytosol  Night. acyl-CoA thioesterase family protein, no gene assigned.
- Benzoyl acetyl-CoA Night + CoA_c Night ⇌ S-Benzoate coenzyme A Night + Acetyl-CoA Night in the cytosol  Night. branched chain alpha-keto acid dehydrogenase E2 subunit (din3), no gene assigned.
- 3-Oxopimeloyl-CoA Night + CoA_c Night ⇌ Glutaryl-CoA Night + Acetyl-CoA Night in the cytosol  Night. branched chain alpha-keto acid dehydrogenase E2 subunit (din3), no gene assigned.
- Reduced ferredoxin Night + Acetyl-CoA Night + CO2_c Night ⇌ Oxidized ferredoxin Night + Pyruvate_c Night + CoA_c Night in the cytosol  Night. pyruvate ferredoxin oxidoreductase, no gene assigned.
- Phenylacetyl-CoA Night + Glycine_c Night ⇌ Phenylacetylglycine Night + CoA_c Night in the cytosol  Night. branched chain alpha-keto acid dehydrogenase E2 subunit (din3), no gene assigned.
- sn-Glycerol 3-phosphate Night + Acyl-CoA Night ⇌ 2-Acyl-sn-glycerol 3-phosphate Night + CoA_c Night in the cytosol  Night. branched chain alpha-keto acid dehydrogenase E2 subunit (din3), no gene assigned.
- Naphthyl-2-oxomethyl-succinyl-CoA Night + CoA_c Night ⇌ 2-Naphthoyl-CoA Night + Succinyl-CoA Night in the cytosol  Night. branched chain alpha-keto acid dehydrogenase E2 subunit (din3), no gene assigned.
- Succinyl-CoA Night + L-Homoserine Night ⇌ CoA_c Night + O-Succinyl-L-homoserine Night in the cytosol  Night. homoserine O-succinyltransferase, no gene assigned.
- Succinyl-CoA Night + 2,3,4,5-Tetrahydrodipicolinate Night + H2O_c Night ⇌ N-Succinyl-2-L-amino-6-oxoheptanedioate Night + CoA_c Night in the cytosol  Night. Succinyl-CoA:2,3,4,5-tetrahydropyridine-2,6-dicarboxylate N-succinyltransferase, no gene assigned.
- p-Coumaroyl-CoA Night + NADPH Night ⇌ 4-Hydroxycinnamyl aldehyde Night + CoA_c Night + NADP+ Night in the cytosol  Night. 4-Hydroxycinnamyl aldehyde:NADP+ oxidoreductase (CoA-cinnamoylating), no gene assigned.
- 4-Coumaryl alcohol Night + NADP+ Night ⇌ 4-Hydroxycinnamyl aldehyde Night + NADPH Night in the cytosol  Night. cinnamyl-alcohol dehydrogenase, putative, no gene assigned.
- beta-D-Glucose 6-phosphate Night + NADP+ Night ⇌ D-Glucono-1,5-lactone 6-phosphate Night + NADPH Night + H+_c Night in the cytosol  Night. glucose-6-phosphate 1-dehydrogenase, putative / G6PD, putative, no gene assigned.
- L-Homoserine Night + NAD+ Night ⇌ L-Aspartate 4-semialdehyde Night + NADH Night + H+_c Night in the cytosol  Night. bifunctional aspartate kinase/homoserine dehydrogenase / AK-HSDH, no gene assigned.
- Xanthine Night + NAD+ Night + H2O_c Night ⇌ Urate Night + NADH Night + H+_c Night in the cytosol  Night. xanthine dehydrogenase, putative, no gene assigned.
- Ubiquinol Night ⇌ Ubiquinone Night + 2 H+_c Night in the cytosol  Night. NADH-ubiquinone oxidoreductase chain 3, putative, no gene assigned.
- Dihydrofolate Night + NAD+ Night ⇌ Folate Night + NADH Night + H+_c Night in the cytosol  Night. bifunctional dihydrofolate reductase-thymidylate synthase 1 / DHFR-TS (THY-1), no gene assigned.
- Indole-3-acetaldehyde Night + NAD+ Night + H2O_c Night ⇌ Indole-3-acetate Night + NADH Night + H+_c Night in the cytosol  Night. aldehyde dehydrogenase, mitochondrial (ALDH3), no gene assigned.
- Acylglycerone phosphate Night + NADPH Night + H+_c Night ⇌ 1-Acyl-sn-glycerol 3-phosphate Night + NADP+ Night in the cytosol  Night. short-chain dehydrogenase/reductase family protein, no gene assigned.
- Tropinone Night + NADPH Night + H+_c Night ⇌ Tropine Night + NADP+ Night in the cytosol  Night. tropinone reductase, putative / tropine dehydrogenase, putative, no gene assigned.
- Presqualene diphosphate Night + NADPH Night + H+_c Night ⇌ Squalene Night + Pyrophosphate_c Night + NADP+ Night in the cytosol  Night. farnesyl-diphosphate farnesyltransferase 1 / squalene synthase 1 (SQS1), no gene assigned.
- Squalene Night + Oxygen_c Night + NADPH Night + H+_c Night ⇌ (S)-2,3-Epoxysqualene Night + NADP+ Night + H2O_c Night in the cytosol  Night. squalene monooxygenase, putative / squalene epoxidase, putative, no gene assigned.
- Chorismate Night + NH3_c Night ⇌ Anthranilate Night + Pyruvate_c Night + H2O_c Night in the cytosol  Night. anthranilate synthase beta subunit, putative, no gene assigned.
- Chorismate Night + L-Glutamine_c Night ⇌ Anthranilate Night + Pyruvate_c Night + L-Glutamate_c Night in the cytosol  Night. anthranilate synthase beta subunit, putative, no gene assigned.
- L-Leucine Night + 2-Oxoglutarate_c Night ⇌ 4-Methyl-2-oxopentanoate Night + L-Glutamate_c Night in the cytosol  Night. branched-chain amino acid aminotransferase 1 / branched-chain amino acid transaminase 1 (BCAT1), no gene assigned.
- (2S)-2-Isopropyl-3-oxosuccinate Night ⇌ 4-Methyl-2-oxopentanoate Night + CO2_c Night in the cytosol  Night. non enzymatic reaction (spontaneous), no gene assigned.
- Hexanoyl-[acp] Night + Malonyl-[acyl-carrier protein] Night ⇌ 3-Oxooctanoyl-[acp] Night + CO2_c Night + Acyl-carrier protein Night in the cytosol  Night. 3-oxoacyl-[acyl-carrier-protein] synthase III, chloroplast / beta-ketoacyl-ACP synthase III / 3-ketoacyl-acyl carrier protein synthase III (KAS III), no gene assigned.
- (3R)-3-Hydroxyoctanoyl-[acyl-carrier protein] Night + NADP+ Night ⇌ 3-Oxooctanoyl-[acp] Night + NADPH Night in the cytosol  Night. 3-oxoacyl-[acyl-carrier protein] reductase, chloroplast / 3-ketoacyl-acyl carrier protein reductase, no gene assigned.
- Dihydrokaempferol Night + NADPH Night + H+_c Night ⇌ cis-3,4-Leucopelargonidin Night + NADP+ Night in the cytosol  Night. dihydroflavonol 4-reductase (dihydrokaempferol 4-reductase) (DFR), no gene assigned.
- flavanone,NADPH:oxygen oxidoreductase; Dihydrokaempferol Night + Oxygen_c Night + NADPH Night ⇌ Taxifolin Night + NADP+ Night + H2O_c Night in the cytosol  Night. cytochrome P450 75A5 / flavonoid 3'-monooxygenase / flavonoid 3'-hydroxylase (F3'H) (F3'5'H) (TT7), no gene assigned.
- sn-glycero-3-Phosphocholine Night + H2O_c Night ⇌ Choline Night + sn-Glycerol 3-phosphate Night in the cytosol  Night. glycerophosphoryl diester phosphodiesterase family protein, no gene assigned.
- Phosphatidylcholine Night + H2O_c Night ⇌ Phosphatidate Night + Choline Night in the cytosol  Night. phospholipase D alpha 2 / PLD alpha 2 (PLDALPHA2) (PLD2) / choline phosphatase 2, no gene assigned.
- CTP Night + Phosphatidate Night ⇌ CDP-diacylglycerol Night + Pyrophosphate_c Night in the cytosol  Night. phosphatidate cytidylyltransferase / CDP-diglyceride synthetase (CDS1), no gene assigned.
- CDP-diacylglycerol Night + sn-Glycerol 3-phosphate Night ⇌ Phosphatidylglycerophosphate Night + CMP Night in the cytosol  Night. phosphatidylglycerolphosphate synthase (PGS1), no gene assigned.
- CDP-diacylglycerol Night + myo-Inositol Night ⇌ 1-Phosphatidyl-D-myo-inositol Night + CMP Night in the cytosol  Night. CDP-diacylglycerol--inositol 3-phosphatidyltransferase / phosphatidylinositol synthase (PIS1), no gene assigned.
- ATP_c Night + 1-Phosphatidyl-D-myo-inositol Night ⇌ 1-Phosphatidyl-1D-myo-inositol 3-phosphate Night + ADP_c Night in the cytosol  Night. phosphatidylinositol 3-kinase (PI3K), no gene assigned.
- ATP_c Night + dGMP Night ⇌ ADP_c Night + dGDP Night in the cytosol  Night. guanylate kinase, putative, no gene assigned.
- dTDP Night + ATP_c Night ⇌ dTTP Night + ADP_c Night in the cytosol  Night. nucleoside diphosphate kinase 1 (NDK1), no gene assigned.
- ATP_c Night + dTMP Night ⇌ ADP_c Night + dTDP Night in the cytosol  Night. thymidylate kinase - like protein, no gene assigned.
- ATP_c Night + dUMP Night ⇌ ADP_c Night + dUDP Night in the cytosol  Night. thymidylate kinase - like protein, no gene assigned.
- Deoxyuridine Night + ATP_c Night ⇌ ADP_c Night + dUMP Night in the cytosol  Night. thymidine kinase, putative, no gene assigned.
- Dihydropteroate Night + ATP_c Night + L-Glutamate_c Night ⇌ ADP_c Night + Orthophosphate_c Night + Dihydrofolate Night in the cytosol  Night. folylpolyglutamate synthase (fpgs2), no gene assigned.
- ATP_c Night + 1,2-Diacyl-sn-glycerol Night ⇌ ADP_c Night + Phosphatidate Night in the cytosol  Night. diacylglycerol kinase (ATDGK1), no gene assigned.
- ATP_c Night + (R)-Mevalonate Night ⇌ (R)-5-Phosphomevalonate Night + ADP_c Night in the cytosol  Night. mevalonate kinase, no gene assigned.
- ATP_c Night + 5-Formyltetrahydrofolate Night ⇌ ADP_c Night + Orthophosphate_c Night + 5,10-Methenyltetrahydrofolate Night in the cytosol  Night. 5-formyltetrahydrofolate cyclo-ligase (5,10-methenyltetrahydrofolate synthetase) (5-FCL), no gene assigned.
- 5,10-Methenyltetrahydrofolate Night + H2O_c Night ⇌ 5-Formyltetrahydrofolate Night in the cytosol  Night. aminomethyltransferase, putative, no gene assigned.
- ATP_c Night + dCDP Night ⇌ dCTP Night + ADP_c Night in the cytosol  Night. nucleoside diphosphate kinase 1 (NDK1), no gene assigned.
- ATP_c Night + dUDP Night ⇌ ADP_c Night + dUTP Night in the cytosol  Night. nucleoside diphosphate kinase 1 (NDK1), no gene assigned.
- Shikimate Night + ATP_c Night ⇌ Shikimate 3-phosphate Night + ADP_c Night in the cytosol  Night. shikimate kinase, putative, no gene assigned.
- Pyridoxamine Night + ATP_c Night ⇌ Pyridoxamine phosphate Night + ADP_c Night in the cytosol  Night. pfkB type carbohydrate kinase protein family, no gene assigned.
- ATP_c Night + N-Acetyl-L-glutamate Night ⇌ N-Acetyl-L-glutamate 5-phosphate Night + ADP_c Night in the cytosol  Night. aspartate/glutamate/uridylate kinase family protein, no gene assigned.
- 2-Deoxy-D-ribose 5-phosphate Night + ADP_c Night ⇌ Deoxyribose Night + ATP_c Night in the cytosol  Night. pfkB-type carbohydrate kinase family protein, no gene assigned.
- Propanoate Night + ATP_c Night ⇌ Pyrophosphate_c Night + Propinol adenylate Night in the cytosol  Night. acetyl-CoA synthetase (acetate-CoA ligase), putative, no gene assigned.
- Dimethylallyl diphosphate Night + Isopentenyl diphosphate Night ⇌ Geranyl diphosphate Night + Pyrophosphate_c Night in the cytosol  Night. geranylgeranyl pyrophosphate synthase, putative / GGPP synthetase, putative / farnesyltranstransferase, putative, no gene assigned.
- Geranyl diphosphate Night + Isopentenyl diphosphate Night ⇌ Pyrophosphate_c Night + trans,trans-Farnesyl diphosphate Night in the cytosol  Night. geranylgeranyl pyrophosphate synthase, putative / GGPP synthetase, putative / farnesyltranstransferase, putative, no gene assigned.
- Geranyl diphosphate Night + H2O_c Night ⇌ Sabinene hydrate Night + Pyrophosphate_c Night in the cytosol  Night. myrcene/ocimene synthase, putative, no gene assigned.
- CTP Night + Ethanolamine phosphate Night ⇌ CDP-ethanolamine Night + Pyrophosphate_c Night in the cytosol  Night. ethanolamine-phosphate cytidylyltransferase, putative / phosphorylethanolamine transferase, putative / CTP:phosphoethanolamine cytidylyltransferase, putative, no gene assigned.
- 1,2-Diacyl-sn-glycerol Night + CDP-ethanolamine Night ⇌ CMP Night + Phosphatidylethanolamine Night in the cytosol  Night. aminoalcoholphosphotransferase (AAPT1), no gene assigned.
- 2,3,2'3'-Tetrakis(3-hydroxytetradecanoyl)-D-glucosaminyl-1,6-beta-D-glucosamine 1,4'-bisphosphate Night + CMP-3-deoxy-D-manno-octulosonate Night ⇌ 3-Deoxy-D-manno-octulosonyl-lipid IV(A) Night + CMP Night in the cytosol  Night. 3-deoxy-D-manno-octulosonic acid transferase - related, no gene assigned.
- 3-Deoxy-D-manno-octulosonyl-lipid IV(A) Night + CMP-3-deoxy-D-manno-octulosonate Night ⇌ Di[3-deoxy-D-manno-octulosonyl]-lipid IV(A) Night + CMP Night in the cytosol  Night. 3-deoxy-D-manno-octulosonic acid transferase - related, no gene assigned.
- Diacylglycerol Night + CMP-2-aminoethylphosphonate Night ⇌ Diacylglyceryl-2-aminoethylphosphonate Night + CMP Night in the cytosol  Night. aminoalcoholphosphotransferase (AAPT1), no gene assigned.
- 1-Alkyl-2-acylglycerol Night + CDP-ethanolamine Night ⇌ 1-Alkyl-2-acylglycerophosphoethanolamine Night + CMP Night in the cytosol  Night. aminoalcoholphosphotransferase (AAPT1), no gene assigned.
- O-1-Alk-1-enyl-2-acyl-sn-glycero-3-phosphoethanolamine Night + CMP Night ⇌ 1-Alkenyl-2-acylglycerol Night + CDP-ethanolamine Night in the cytosol  Night. aminoalcoholphosphotransferase (AAPT1), no gene assigned.
- Phosphatidylethanolamine Night + H2O_c Night ⇌ Ethanolamine Night + Phosphatidate Night in the cytosol  Night. phospholipase D alpha 2 / PLD alpha 2 (PLDALPHA2) (PLD2) / choline phosphatase 2, no gene assigned.
- sn-glycero-3-Phosphoethanolamine Night + H2O_c Night ⇌ Ethanolamine Night + sn-Glycerol 3-phosphate Night in the cytosol  Night. glycerophosphoryl diester phosphodiesterase family protein, no gene assigned.
- Phosphatidylethanolamine Night + L-Serine_c Night ⇌ Phosphatidylserine Night + Ethanolamine Night in the cytosol  Night. phosphatidyl serine synthase family protein, no gene assigned.
- O-1-Alk-1-enyl-2-acyl-sn-glycero-3-phosphoethanolamine Night + H2O_c Night ⇌ 2-Acyl-1-(1-alkenyl)-sn-glycero-3-phosphate Night + Ethanolamine Night in the cytosol  Night. phospholipase D alpha 2 / PLD alpha 2 (PLDALPHA2) (PLD2) / choline phosphatase 2, no gene assigned.
- trans,trans-Farnesyl diphosphate Night + Isopentenyl diphosphate Night ⇌ Geranylgeranyl diphosphate Night + Pyrophosphate_c Night in the cytosol  Night. geranylgeranyl pyrophosphate synthase, putative / GGPP synthetase, putative / farnesyltranstransferase, putative, no gene assigned.
- Geranylgeranyl diphosphate Night ⇌ ent-Copalyl diphosphate Night in the cytosol  Night. copalyl diphosphate synthase / CPS / ent-kaurene synthetase A (GA1), no gene assigned.
- ent-Copalyl diphosphate Night ⇌ ent-Kaurene Night + Pyrophosphate_c Night in the cytosol  Night. ent-kaurene synthase / ent-kaurene synthetase B (KS) (GA2), no gene assigned.
- dUTP Night + H2O_c Night ⇌ dUMP Night + Pyrophosphate_c Night in the cytosol  Night. deoxyuridine 5'-triphosphate nucleotidohydrolase family, no gene assigned.
- 2-Methyl-4-amino-5-hydroxymethylpyrimidine diphosphate Night + 4-Methyl-5-(2-phosphoethyl)-thiazole Night ⇌ Pyrophosphate_c Night + Thiamin monophosphate Night in the cytosol  Night. thiamin biosynthesis protein, putative, no gene assigned.
- 3-Deoxy-D-manno-octulosonate Night + CTP Night ⇌ CMP-3-deoxy-D-manno-octulosonate Night + Pyrophosphate_c Night in the cytosol  Night. cytidylyltransferase family, no gene assigned.
- Phosphoribosyl-ATP Night + H2O_c Night ⇌ Phosphoribosyl-AMP Night + Pyrophosphate_c Night in the cytosol  Night. histidine biosynthesis bifunctional protein (HISIE), no gene assigned.
- Phosphoribosyl-AMP Night + H2O_c Night ⇌ 5-(5-Phospho-D-ribosylaminoformimino)-1-(5-phosphoribosyl)-imidazole-4-carboxamide Night in the cytosol  Night. histidine biosynthesis bifunctional protein (HISIE), no gene assigned.
- 5-(5-Phospho-D-ribosylaminoformimino)-1-(5-phosphoribosyl)-imidazole-4-carboxamide Night ⇌ N-(5'-Phospho-D-1'-ribulosylformimino)-5-amino-1-(5''-phospho-D-ribosyl)-4-imidazolecarboxamide Night in the cytosol  Night. N'-5'-phosphoribosyl-formimino-5-aminoimidazole-4- carboxamide ribonucleotide isomerase, no gene assigned.
- N-(5'-Phospho-D-1'-ribulosylformimino)-5-amino-1-(5''-phospho-D-ribosyl)-4-imidazolecarboxamide Night + L-Glutamine_c Night ⇌ 1-(5'-Phosphoribosyl)-5-amino-4-imidazolecarboxamide Night + L-Glutamate_c Night + D-erythro-1-(Imidazol-4-yl)glycerol 3-phosphate Night in the cytosol  Night. imidazole glycerol phosphate synthase hisHF, chloroplast / IGP synthase / ImGPP synthase / IGPS, no gene assigned.
- 1-(5'-Phosphoribosyl)-5-amino-4-imidazolecarboxamide Night + Pyrophosphate_c Night ⇌ 5-Amino-4-imidazolecarboxyamide Night + 5-Phospho-alpha-D-ribose 1-diphosphate Night in the cytosol  Night. adenine phosphoribosyltransferase 1 (APT1), no gene assigned.
- ATP_c Night + 5-Phospho-alpha-D-ribose 1-diphosphate Night ⇌ Phosphoribosyl-ATP Night + Pyrophosphate_c Night in the cytosol  Night. 1-(5-Phospho-D-ribosyl)-ATP:pyrophosphate phosphoribosyl-transferase, no gene assigned.
- (2-Aminoethyl)phosphonate Night + CTP Night ⇌ CMP-2-aminoethylphosphonate Night + Pyrophosphate_c Night in the cytosol  Night. ethanolamine-phosphate cytidylyltransferase, putative / phosphorylethanolamine transferase, putative / CTP:phosphoethanolamine cytidylyltransferase, putative, no gene assigned.
- 2-Amino-4-hydroxy-6-(erythro-1,2,3-trihydroxypropyl)dihydropteridine triphosphate Night + H2O_c Night ⇌ Dihydroneopterin phosphate Night + Pyrophosphate_c Night in the cytosol  Night. DNA repair protein / transcription factor protein (UVH6), no gene assigned.
- Dihydroneopterin phosphate Night + H2O_c Night ⇌ 2-Amino-4-hydroxy-6-(D-erythro-1,2,3-trihydroxypropyl)-7,8-dihydropteridine Night + Orthophosphate_c Night in the cytosol  Night. DNA repair protein / transcription factor protein (UVH6), no gene assigned.
- 2-Amino-4-hydroxy-6-(D-erythro-1,2,3-trihydroxypropyl)-7,8-dihydropteridine Night ⇌ Glycolaldehyde Night + 2-Amino-4-hydroxy-6-hydroxymethyl-7,8-dihydropteridine Night in the cytosol  Night. dihydroneopterin aldolase, putative, no gene assigned.
- dTMP Night + H2O_c Night ⇌ Thymidine Night + Orthophosphate_c Night in the cytosol  Night. acid phosphatase survival protein SurE, putative, no gene assigned.
- dCMP Night + H2O_c Night ⇌ Deoxycytidine Night + Orthophosphate_c Night in the cytosol  Night. acid phosphatase survival protein SurE, putative, no gene assigned.
- Deoxycytidine Night + H2O_c Night ⇌ Deoxyuridine Night + NH3_c Night in the cytosol  Night. cytidine deaminase (CDD) / cytidine aminohydrolase, no gene assigned.
- L-Cystathionine Night + H2O_c Night ⇌ L-Homocysteine Night + NH3_c Night + Pyruvate_c Night in the cytosol  Night. cystathionine beta-lyase, chloroplast / beta-cystathionase / cysteine lyase (CBL), no gene assigned.
- Sulfide Night + O-Succinyl-L-homoserine Night ⇌ L-Homocysteine Night + Succinate_c Night in the cytosol  Night. cystathionine gamma-synthase, chloroplast / O-succinylhomoserine (Thiol)-lyase (CGS), no gene assigned.
- L-Serine_c Night + L-Homocysteine Night ⇌ L-Cystathionine Night + H2O_c Night in the cytosol  Night. cystathionine beta-synthase, no gene assigned.
- Uracil Night + D-Ribose 5-phosphate Night ⇌ Pseudouridine 5'-phosphate Night + H2O_c Night in the cytosol  Night. tRNA pseudouridine synthase family protein, no gene assigned.
- 5,10-Methylenetetrahydrofolate Night + 3-Methyl-2-oxobutanoic acid Night + H2O_c Night ⇌ 2-Dehydropantoate Night + Tetrahydrofolate Night in the cytosol  Night. ketopantoate hydroxymethyltransferase family protein, no gene assigned.
- S-Aminomethyldihydrolipoylprotein Night + Tetrahydrofolate Night ⇌ 5,10-Methylenetetrahydrofolate Night + NH3_c Night + Dihydrolipoylprotein Night in the cytosol  Night. aminomethyltransferase, putative, no gene assigned.
- dUMP Night + 5,10-Methylenetetrahydrofolate Night ⇌ Dihydrofolate Night + dTMP Night in the cytosol  Night. bifunctional dihydrofolate reductase-thymidylate synthase 1 / DHFR-TS (THY-1), no gene assigned.
- Dihydrolipoylprotein Night + NAD+ Night ⇌ Lipoylprotein Night + NADH Night + H+_c Night in the cytosol  Night. dihydrolipoamide dehydrogenase 1, mitochondrial / lipoamide dehydrogenase 1 (MTLPD1), no gene assigned.
- Cortisol Night + NAD+ Night ⇌ Cortisone Night + NADH Night + H+_c Night in the cytosol  Night. short-chain dehydrogenase/reductase (SDR) family protein, no gene assigned.
- (R)-Acetoin Night + NADH Night + H+_c Night ⇌ (R,R)-Butane-2,3-diol Night + NAD+ Night in the cytosol  Night. D-lactate dehydrogenase (D-LCR) (DLD) family, no gene assigned.
- Xanthine Night + NADH Night ⇌ Hypoxanthine Night + NAD+ Night + H2O_c Night in the cytosol  Night. xanthine dehydrogenase, putative, no gene assigned.
- 4-Hydroxybenzoate Night + Acceptor Night + H2O_c Night ⇌ 4-Hydroxybenzaldehyde Night + Reduced acceptor Night + Oxygen_c Night in the cytosol  Night. omega-3 fatty acid desaturase, chloroplast (FAD7) (FADD), no gene assigned.
- Homogentisate Night + Oxygen_c Night ⇌ 4-Maleylacetoacetate Night in the cytosol  Night. homogentisate 1,2-dioxygenase, no gene assigned.
- Squalene Night + Reduced acceptor Night + Oxygen_c Night ⇌ (S)-2,3-Epoxysqualene Night + Acceptor Night + H2O_c Night in the cytosol  Night. squalene monooxygenase, putative / squalene epoxidase, putative, no gene assigned.
- gamma-Carotene Night + Reduced acceptor Night + H+_c Night ⇌ beta-Carotene Night + Acceptor Night in the cytosol  Night. lycopene beta cyclase (LYC), no gene assigned.
- Neurosporene Night + Reduced acceptor Night + Oxygen_c Night ⇌ Lycopene Night + Acceptor Night + 2 H2O_c Night in the cytosol  Night. zeta-carotene desaturase (ZDS1) / carotene 7,8-desaturase, no gene assigned.
- Neurosporene Night + Acceptor Night + H+_c Night ⇌ beta-Zeacarotene Night + Reduced acceptor Night in the cytosol  Night. lycopene beta cyclase (LYC), no gene assigned.
- beta-Zeacarotene Night + Acceptor Night ⇌ gamma-Carotene Night + Hydrogen Night + Reduced acceptor Night in the cytosol  Night. zeta-carotene desaturase (ZDS1) / carotene 7,8-desaturase, no gene assigned.
- Phytoene Night ⇌ Phytofluene Night + Hydrogen Night in the cytosol  Night. phytoene dehydrogenase, chloroplast / phytoene desaturase (PDS), no gene assigned.
- zeta-Carotene Night ⇌ Neurosporene Night + Hydrogen Night in the cytosol  Night. zeta-carotene desaturase (ZDS1) / carotene 7,8-desaturase, no gene assigned.
- Neurosporene Night ⇌ alpha-Zeacarotene Night in the cytosol  Night. lycopene epsilon cyclase, no gene assigned.
- alpha-Zeacarotene Night ⇌ delta-Carotene Night in the cytosol  Night. zeta-carotene desaturase (ZDS1) / carotene 7,8-desaturase, no gene assigned.
- delta-Carotene Night ⇌ alpha-Carotene Night in the cytosol  Night. lycopene beta cyclase (LYC), no gene assigned.
- gamma-Carotene Night ⇌ alpha-Carotene Night in the cytosol  Night. lycopene epsilon cyclase, no gene assigned.
- Lycopene Night ⇌ delta-Carotene Night in the cytosol  Night. lycopene epsilon cyclase, no gene assigned.
- Phytofluene Night ⇌ zeta-Carotene Night in the cytosol  Night. phytoene dehydrogenase, chloroplast / phytoene desaturase (PDS), no gene assigned.
- Glutaryl-CoA Night + Acceptor Night ⇌ Glutaconyl-1-CoA Night + Reduced acceptor Night in the cytosol  Night. short-chain acyl-CoA oxidase, no gene assigned.
- 2,6-Dihydroxycyclohexane-1-carboxyl-CoA Night + Acceptor Night ⇌ 6-Oxo-2-hydroxycyclohexane-1-carboxyl-CoA Night + Reduced acceptor Night in the cytosol  Night. ketose-bisphosphate aldolase class-II family protein, no gene assigned.
- 6-Oxo-2-hydroxycyclohexane-1-carboxyl-CoA Night + H2O_c Night ⇌ 3-Hydroxypimeloyl-CoA Night in the cytosol  Night. acyl-CoA thioesterase family protein, no gene assigned.
- 2-Hydroxy-4-isopropenylcyclohexane-1-carboxyl-CoA Night + Acceptor Night ⇌ 4-Isopropenyl-2-oxy-cyclohexanecarboxyl-CoA Night + Reduced acceptor Night in the cytosol  Night. ketose-bisphosphate aldolase class-II family protein, no gene assigned.
- alpha-Pinene Night + Reduced acceptor Night ⇌ Myrtenol Night + H2O_c Night + Acceptor Night in the cytosol  Night. cytochrome P450, putative, no gene assigned.
- Myrtenol Night + Oxygen_c Night + Acceptor Night ⇌ Myrtenal Night + 2 H2O_c Night + Reduced acceptor Night in the cytosol  Night. ketose-bisphosphate aldolase class-II family protein, no gene assigned.
- dCMP Night + H2O_c Night ⇌ dUMP Night + NH3_c Night in the cytosol  Night. cytidine/deoxycytidylate deaminase family protein, no gene assigned.
- gamma-Amino-gamma-cyanobutanoate Night + 2 H2O_c Night ⇌ Glutamate Night + NH3_c Night in the cytosol  Night. nitrilase 2 (NIT2), no gene assigned.
- Mercaptopyruvate Night + Glutamate Night ⇌ L-Cysteine Night + 2-Oxoglutarate_c Night in the cytosol  Night. aspartate aminotransferase, cytoplasmic isozyme 2 / transaminase A (ASP4), no gene assigned.
- L-Valine Night + 2-Oxoglutarate_c Night ⇌ 3-Methyl-2-oxobutanoic acid Night + L-Glutamate_c Night in the cytosol  Night. branched-chain amino acid aminotransferase 1 / branched-chain amino acid transaminase 1 (BCAT1), no gene assigned.
- (R)-2,3-Dihydroxy-3-methylbutanoate Night ⇌ 3-Methyl-2-oxobutanoic acid Night + H2O_c Night in the cytosol  Night. dehydratase family, no gene assigned.
- Lactose Night + Orthophosphate_c Night ⇌ Lactose 6-phosphate Night + H2O_c Night in the cytosol  Night. glycosyl hydrolase family 35 (beta-galactosidase), no gene assigned.
- (R)-S-Lactoylglutathione Night + H2O_c Night ⇌ (R)-Lactate Night + Glutathione Night in the cytosol  Night. hydroxyacylglutathione hydrolase, mitochondrial / glyoxalase II (GLX2-1), no gene assigned.
- (R)-S-Lactoylglutathione Night ⇌ Glutathione Night + Methylglyoxal Night in the cytosol  Night. lactoylglutathione lyase, putative / glyoxalase I, putative, no gene assigned.
- RX Night + Glutathione Night ⇌ HX Night + R-S-Glutathione Night in the cytosol  Night. glutathione S-transferase, putative, no gene assigned.
- R-S-Glutathione Night + H2O_c Night ⇌ R-S-Alanylglycine Night + L-Glutamate_c Night in the cytosol  Night. gamma-glutamyltranspeptidase family protein, no gene assigned.
- L-Isoleucine Night + 2-Oxoglutarate_c Night ⇌ 3-Methyl-2-oxopentanoate Night + L-Glutamate_c Night in the cytosol  Night. branched-chain amino acid aminotransferase, no gene assigned.
- (S)-3-Methyl-2-oxopentanoic acid Night + L-Glutamate_c Night ⇌ L-Isoleucine Night + 2-Oxoglutarate_c Night in the cytosol  Night. branched-chain amino acid aminotransferase 1 / branched-chain amino acid transaminase 1 (BCAT1), no gene assigned.
- N-Acetylornithine Night + 2-Oxoglutarate_c Night ⇌ N-Acetyl-L-glutamate 5-semialdehyde Night + L-Glutamate_c Night in the cytosol  Night. acetylornithine aminotransferase, mitochondrial, putative / acetylornithine transaminase, putative / AOTA, putative / ACOAT, putative, no gene assigned.
- N-Acetylornithine Night + L-Glutamate_c Night ⇌ L-Ornithine_c Night + N-Acetyl-L-glutamate Night in the cytosol  Night. arginine biosynthesis protein ArgJ family, no gene assigned.
- L-Histidinol phosphate Night + 2-Oxoglutarate_c Night ⇌ 3-(Imidazol-4-yl)-2-oxopropyl phosphate Night + L-Glutamate_c Night in the cytosol  Night. histidinol-phosphate aminotransferase, putative, no gene assigned.
- D-erythro-1-(Imidazol-4-yl)glycerol 3-phosphate Night ⇌ 3-(Imidazol-4-yl)-2-oxopropyl phosphate Night + H2O_c Night in the cytosol  Night. imidazoleglycerol-phosphate dehydratase, putative, no gene assigned.
- Phosphoenolpyruvate_c Night + D-Erythrose 4-phosphate Night + H2O_c Night ⇌ 2-Dehydro-3-deoxy-D-arabino-heptonate 7-phosphate Night + Orthophosphate_c Night in the cytosol  Night. 2-dehydro-3-deoxyphosphoheptonate aldolase, putative / 3-deoxy-D-arabino-heptulosonate 7-phosphate synthase, putative / DAHP synthetase, putative, no gene assigned.
- 2-Dehydro-3-deoxy-D-arabino-heptonate 7-phosphate Night ⇌ 3-Dehydroquinate Night + Orthophosphate_c Night in the cytosol  Night. 3-dehydroquinate synthase, putative, no gene assigned.
- 3-Dehydroquinate Night ⇌ 3-Dehydroshikimate Night + H2O_c Night in the cytosol  Night. enolase, putative, no gene assigned.
- Shikimate Night + NAD+ Night ⇌ 3-Dehydroshikimate Night + NADH Night + H+_c Night in the cytosol  Night. shikimate:NAD+ 3-oxidoreductase, no gene assigned.
- D-Glucuronolactone Night + NAD+ Night + 2 H2O_c Night ⇌ D-Glucarate Night + NADH Night + H+_c Night in the cytosol  Night. aldehyde dehydrogenase, mitochondrial (ALDH3), no gene assigned.
- 4-Trimethylammoniobutanal:NAD+ oxidoreductase; 4-Trimethylammoniobutanal Night + NAD+ Night + H2O_c Night ⇌ 4-Trimethylammoniobutanoate Night + NADH Night + H+_c Night in the cytosol  Night. aldehyde dehydrogenase, mitochondrial (ALDH3), no gene assigned.
- L-1-Pyrroline-3-hydroxy-5-carboxylate Night + NADH Night + H+_c Night ⇌ trans-4-Hydroxy-L-proline Night + NAD+ Night in the cytosol  Night. pyrroline-5-carboxylate reductase, no gene assigned.
- 2-Propyn-1-al Night + NAD+ Night + H2O_c Night ⇌ Propynoate Night + NADH Night in the cytosol  Night. aldehyde dehydrogenase, mitochondrial (ALDH3), no gene assigned.
- Mercaptopyruvate Night + NADH Night ⇌ 3-Mercaptolactate Night + NAD+ Night in the cytosol  Night. L-lactate dehydrogenase, putative, no gene assigned.
- Corticosterone Night + NAD+ Night ⇌ 11-Dehydrocorticosterone Night + NADH Night + H+_c Night in the cytosol  Night. short-chain dehydrogenase/reductase (SDR) family protein, no gene assigned.
- 3beta-Hydroxyandrost-5-en-17-one Night + H+_c Night + Oxygen_c Night + NADPH Night ⇌ 16alpha-Hydroxydehydroepiandrosterone Night + NADP+ Night + H2O_c Night in the cytosol  Night. omega-3 fatty acid desaturase, chloroplast (FAD7) (FADD), no gene assigned.
- Sedoheptulose 1,7-bisphosphate Night + H2O_c Night ⇌ Sedoheptulose 7-phosphate Night + Orthophosphate_c Night in the cytosol  Night. sedoheptulose-1,7-bisphosphatase, chloroplast / sedoheptulose-bisphosphatase, no gene assigned.
- 5-O-(1-Carboxyvinyl)-3-phosphoshikimate Night ⇌ Chorismate Night + Orthophosphate_c Night in the cytosol  Night. chorismate synthase, putative / 5-enolpyruvylshikimate-3-phosphate phospholyase, putative, no gene assigned.
- Chorismate Night ⇌ Prephenate Night in the cytosol  Night. chorismate mutase, putative, no gene assigned.
- Prephenate Night ⇌ Phenylpyruvate Night + H2O_c Night + CO2_c Night in the cytosol  Night. Prephenate hydro-lyase (decarboxylating), no gene assigned.
- Octanoyl-[acp] Night + Malonyl-[acyl-carrier protein] Night ⇌ 3-Oxodecanoyl-[acp] Night + CO2_c Night + Acyl-carrier protein Night in the cytosol  Night. 3-oxoacyl-[acyl-carrier-protein] synthase III, chloroplast / beta-ketoacyl-ACP synthase III / 3-ketoacyl-acyl carrier protein synthase III (KAS III), no gene assigned.
- (3R)-3-Hydroxydecanoyl-[acyl-carrier protein] Night + NADP+ Night ⇌ 3-Oxodecanoyl-[acp] Night + NADPH Night in the cytosol  Night. 3-oxoacyl-[acyl-carrier protein] reductase, chloroplast / 3-ketoacyl-acyl carrier protein reductase, no gene assigned.
- N-Acetyl-L-glutamate 5-semialdehyde Night + Orthophosphate_c Night + NADP+ Night ⇌ N-Acetyl-L-glutamate 5-phosphate Night + NADPH Night + H+_c Night in the cytosol  Night. semialdehyde dehydrogenase family protein, no gene assigned.
- Protochlorophyllide Night + NADPH Night + H+_c Night ⇌ Chlorophyllide Night + NADP+ Night in the cytosol  Night. protochlorophyllide reductase C, chloroplast / PCR C / NADPH-protochlorophyllide oxidoreductase C (PORC), no gene assigned.
- Chlorophyll a Night + H2O_c Night ⇌ Phytol Night + Chlorophyllide Night in the cytosol  Night. coronatine-responsive protein / coronatine-induced protein 1 (CORI1), no gene assigned.
- Phytyl diphosphate Night + Chlorophyllide Night ⇌ Chlorophyll a Night + Pyrophosphate_c Night in the cytosol  Night. chlorophyll synthetase, putative, no gene assigned.
- Selenomethionine Night + ATP_c Night + H2O_c Night ⇌ Se-Adenosylselenomethionine Night + Orthophosphate_c Night + Pyrophosphate_c Night in the cytosol  Night. S-adenosylmethionine synthetase 1 (SAM1), no gene assigned.
- dGMP Night + H2O_c Night ⇌ Deoxyguanosine Night + Orthophosphate_c Night in the cytosol  Night. acid phosphatase survival protein SurE, putative, no gene assigned.
- dAMP Night + H2O_c Night ⇌ Deoxyadenosine Night + Orthophosphate_c Night in the cytosol  Night. acid phosphatase survival protein SurE, putative, no gene assigned.
- Deoxyadenosine Night + H2O_c Night ⇌ Deoxyinosine Night + NH3_c Night in the cytosol  Night. adenosine/AMP deaminase family protein, no gene assigned.
- L-Cystine Night + H2O_c Night ⇌ Thiocysteine Night + Pyruvate_c Night + NH3_c Night in the cytosol  Night. cystathionine beta-lyase, chloroplast / beta-cystathionase / cysteine lyase (CBL), no gene assigned.
- 3-Indoleacetonitrile Night + 2 H2O_c Night ⇌ Indole-3-acetate Night + NH3_c Night in the cytosol  Night. nitrilase 2 (NIT2), no gene assigned.
- Maleamate Night + H2O_c Night ⇌ Maleic acid Night + NH3_c Night in the cytosol  Night. IAA-amino acid hydrolase 1 (ILR1), no gene assigned.
- alpha-Aminopropiononitrile Night + 2 H2O_c Night ⇌ Alanine Night + NH3_c Night in the cytosol  Night. nitrilase 2 (NIT2), no gene assigned.
- ATP_c Night + Undecaprenyl-diphospho-N-acetylmuramoyl-(N-acetylglucosamine)-L-alanyl-D-glutamyl-L-lysyl-D-alanyl-D-alanine Night + NH3_c Night ⇌ Undecaprenyl-diphospho-N-acetylmuramoyl-(N-acetylglucosamine)-L-alanyl-D-glutaminyl-L-lysyl-D-alanyl-D-alanine Night + ADP_c Night + Orthophosphate_c Night in the cytosol  Night. glutamate--ammonia ligase, no gene assigned.
- ATP_c Night + (R)-5-Phosphomevalonate Night ⇌ ADP_c Night + (R)-5-Diphosphomevalonate Night in the cytosol  Night. GHMP kinase family protein, no gene assigned.
- Nicotinate D-ribonucleoside Night + ATP_c Night ⇌ Nicotinate D-ribonucleotide Night + ADP_c Night in the cytosol  Night. protein kinase (ADK1), no gene assigned.
- 1-Phosphatidyl-1D-myo-inositol 4-phosphate Night + ATP_c Night ⇌ 1-Phosphatidyl-D-myo-inositol 4,5-bisphosphate Night + ADP_c Night in the cytosol  Night. phosphatidylinositol-4-phosphate 5-kinase family protein, no gene assigned.
- Phosphatidylinositol-3,4,5-trisphosphate Night + H2O_c Night ⇌ 1-Phosphatidyl-D-myo-inositol 4,5-bisphosphate Night + Orthophosphate_c Night in the cytosol  Night. expressed protein, no gene assigned.
- Nicotinamide D-ribonucleotide Night + H2O_c Night ⇌ N-Ribosylnicotinamide Night + Orthophosphate_c Night in the cytosol  Night. acid phosphatase survival protein SurE, putative, no gene assigned.
- Xanthosine 5'-phosphate Night + H2O_c Night ⇌ Xanthosine Night + Orthophosphate_c Night in the cytosol  Night. acid phosphatase survival protein SurE, putative, no gene assigned.
- alpha,alpha'-Trehalose 6-phosphate Night + H2O_c Night ⇌ alpha,alpha-Trehalose Night + Orthophosphate_c Night in the cytosol  Night. glycosyl transferase family 20 protein / trehalose-phosphatase family protein, no gene assigned.
- 4-Nitrophenyl phosphate Night + H2O_c Night ⇌ 4-Nitrophenol Night + Orthophosphate_c Night in the cytosol  Night. purple acid phosphatase, putative, no gene assigned.
- D-Arabinose 5-phosphate Night + Phosphoenolpyruvate_c Night + H2O_c Night ⇌ 3-Deoxy-D-manno-octulosonate 8-phosphate Night + Orthophosphate_c Night in the cytosol  Night. 2-dehydro-3-deoxyphosphooctonate aldolase, putative / phospho-2-dehydro-3-deoxyoctonate aldolase, putative / 3-deoxy-D-manno-octulosonic acid 8-phosphate synthetase, putative, no gene assigned.